Phenylalanine, tyrosine and tryptophan biosynthesis in Chromobacterium haemolyticum
Subsystem of 394935.39 (emmamglass/ProbioticsAndWomensHealth), a genome-scale metabolic model of Chromobacterium haemolyticum. It holds 19 reactions and 41 genes.
The model file names no subsystems; reactions are grouped by the subsystem or pathway that their identifiers have in BiGG, VMH, KEGG or MetaCyc, so a group may be only a fragment of its pathway.
The model names genes by KEGG entries, such as bja:blr4561. These are probably homologs, not this organism's own genes.

reaction | equation | compartment | EC | gene rule | PMID
L-Arogenate hydro-lyase (decarboxylating) | Pretyrosine + H+ -> L-Phenylalanine + H2O + CO2 | cytosol | 4.2.1.51, 4.2.1.91 | bja:blr4561 or chae:CH06BL_19500 or bgq:X265_19625 or bvv:BHK69_04885 or chae:CH06BL_24100 or chri:DK842_08230 or fha:CDV26_10240 or fva:FV113G1_16900 or pla:Plav_0286 | -
Dahpsyn-Rxn.N | D-Erythrose4-phosphate + H2O + Phosphoenolpyruvate -> DAHP + Phosphate | cytosol | 2.5.1.54, 4.1.2.15 | paeu:BN889_07171 or chae:CH06BL_24430 or chae:CH06BL_00460 or chae:CH06BL_24070 or crz:D1345_22020 | -
3-Dehydroquinate-Synthase-Rxn.D | DAHP -> Phosphate + 5-Dehydroquinate | cytosol | 4.2.3.4 | crz:D1345_19825 or chae:CH06BL_48050 | -
3-DEHYDROQUINATE-DEHYDRATASE-RXN | 5-Dehydroquinate <-> 3-Dehydroshikimate + H2O | cytosol | 4.2.1.10 | crz:D1345_03245 or puv:PUV_21100 | -
Shikimate 5-Dehydrogenase | Shikimate + NADP <-> NADPH + H+ + 3-Dehydroshikimate | cytosol | 1.1.1.25, 1.1.1.282 | crz:D1345_16510 or puv:PUV_21100 or ptp:RCA23_c30470 | -
ATP:shikimate 3-phosphotransferase | ATP + Shikimate <-> 3-phosphoshikimate + ADP + H+ | cytosol | 2.7.1.71 | cku:UL82_05715 or chae:CH06BL_40890 or iva:Isova_1623 | -
3-Phosphoshikimate 1-Carboxyvinyltransferase | Phosphoenolpyruvate + 3-phosphoshikimate -> Phosphate + 5-O--1-Carboxyvinyl-3-phosphoshikimate | cytosol | 2.5.1.19 | chae:CH06BL_29940 | -
Chorismate Synthase | 5-O--1-Carboxyvinyl-3-phosphoshikimate -> Phosphate + Chorismate | cytosol | 4.2.3.5 | brv:CFK39_00005 or crz:D1345_04005 | -
ANS | L-Glutamine + Chorismate -> Anthranilate + Pyruvate + L-Glutamate + H+ | cytosol | 4.1.3.27 | sen:SACE_5354 or chae:CH06BL_11070 or chae:CH06BL_23750 or chae:CH06BL_19840 or chae:CH06BL_00470 | -
ANPRT | Anthranilate + PRPP -> N-5-phosphoribosyl-anthranilate + PPi + H+ | cytosol | 2.4.2.18 | daa:AKL17_1428 or aat:D11S_1373 or chae:CH06BL_23770 | -
Pra Isomerase | N-5-phosphoribosyl-anthranilate <-> 1-(2-carboxyphenylamino)-1-deoxyribulose 5-phosphate | cytosol | 5.3.1.24 | crz:D1345_08055 | -
1-(2-Carboxyphenylamino)-1-deoxy-D-ribulose-5-phosphate | 1-(2-carboxyphenylamino)-1-deoxyribulose 5-phosphate + H+ -> H2O + CO2 + Indoleglycerol phosphate | cytosol | 4.1.1.48 | crz:D1345_11785 | -
(1S,2R)-1-C-(Indol-3-Yl)Glycerol 3-Phosphate D-Glyceraldehyde-3-Phosphate-Lyase | Indoleglycerol phosphate <-> Glyceraldehyde3-phosphate + indol | cytosol | 4.1.2.8, 4.2.1.20 | crz:D1345_08060 or chae:CH06BL_17410 | -
L-Serine hydro-lyase (adding indoleglycerol-phosphate) | L-Serine + indol -> L-Tryptophan + H2O | cytosol | 4.2.1.122, 4.2.1.20 | crz:D1345_08060 or chae:CH06BL_17410 | -
Chorismate Pyruvate-Lyase (Amino-Accepting; Anthranilate-Forming) | NH3 + Chorismate -> H2O + Pyruvate + H+ + Anthranilate | cytosol | 4.1.3.27 | sen:SACE_5354 or chae:CH06BL_11070 or chae:CH06BL_23750 or chae:CH06BL_19840 or chae:CH06BL_00470 | -
Chorismate Mutase | Chorismate -> Prephenate | cytosol | 5.4.99.5 | chae:CH06BL_24100 | -
Prephenate Dehydratase | Prephenate + H+ -> Phenylpyruvate + H2O + CO2 | cytosol | 4.2.1.51, 4.2.1.91 | bja:blr4561 or chae:CH06BL_19500 or bgq:X265_19625 or bvv:BHK69_04885 or chae:CH06BL_24100 or chri:DK842_08230 or fha:CDV26_10240 or fva:FV113G1_16900 or pla:Plav_0286 | -
Prephenate Dehydrogenase | NAD + Prephenate -> NADH + CO2 + p-hydroxyphenylpyruvate | cytosol | 1.3.1.12 | crz:D1345_05160 | -
L-arogenate:2-oxoglutarate aminotransferase | Oxaloacetate + Pretyrosine <-> L-Aspartate + Prephenate | cytosol | 2.6.1.57, 2.6.1.78 | chae:CH06BL_45630 or chae:CH06BL_24750 | -

Genes: brv:CFK39_00005, crz:D1345_04005, bja:blr4561, chae:CH06BL_19500, bgq:X265_19625, bvv:BHK69_04885, chae:CH06BL_24100, chri:DK842_08230, fha:CDV26_10240, fva:FV113G1_16900, pla:Plav_0286, crz:D1345_03245, puv:PUV_21100, crz:D1345_08060, chae:CH06BL_17410, paeu:BN889_07171, chae:CH06BL_24430, chae:CH06BL_00460, chae:CH06BL_24070, crz:D1345_22020, crz:D1345_16510, ptp:RCA23_c30470, sen:SACE_5354, chae:CH06BL_11070, chae:CH06BL_23750, chae:CH06BL_19840, chae:CH06BL_00470, crz:D1345_11785, daa:AKL17_1428, aat:D11S_1373, chae:CH06BL_23770, cku:UL82_05715, chae:CH06BL_40890, iva:Isova_1623, crz:D1345_05160, crz:D1345_08055, crz:D1345_19825, chae:CH06BL_48050, chae:CH06BL_45630, chae:CH06BL_24750, chae:CH06BL_29940